Phenylalanine, tyrosine and tryptophan biosynthesis in an organism or community that the file does not name
Subsystem of CL_bin_30_pep (JianfengLiu1/Biohydrogen_GEMs_iMeta), a genome-scale metabolic model of an organism or community that the file does not name. It holds 4 reactions and 2 genes.
The model file names no subsystems; reactions are grouped by the subsystem or pathway that their identifiers have in BiGG, VMH, KEGG or MetaCyc, so a group may be only a fragment of its pathway.

1. Prephenate transaminase
   L-Glutamate + H+ + Prephenate <=> L-Arogenate + 2-Oxoglutarate  (cytosol)

2. ARNO
   L-Arogenate + NAD+ => CO2 + H+ + NADH + L-Tyrosine  (cytosol)
   Genes: CL_bin_30_GM001994

3. L-Arogenate hydro-lyase, EC 4.2.1.51, 4.2.1.91
   L-Arogenate => CO2 + H2O + L-Phenylalanine  (cytosol)
   Genes: CL_bin_30_GM001995
   Rhea 12536, 12537; KEGG R00691; MetaNetX MNXR95958

4. C4HP
   3-(4-Hydroxyphenyl)pyruvate + H+ <=> 4-Hydroxyphenylacetaldehyde + CO2  (cytosol)

Genes: CL_bin_30_GM001994, CL_bin_30_GM001995